Cardiolipin Biosynthesis CL(a-13:0/a-21:0/i-20:0/a-15:0)[rac] (SMP0423634)

Organism: Mus musculus
Category: Metabolite Pathway / Metabolic

Description:
Cardiolipin (CL) is an important component of the inner mitochondrial membrane where it constitutes about 20% of the total lipid composition. It is essential for the optimal function of numerous enzymes that are involved in mitochondrial energy metabolism (Wikipedia). Cardiolipin biosynthesis occurs mainly in the mitochondria, but there also exists an alternative synthesis route for CDP-diacylglycerol that takes place in the endoplasmic reticulum. This second route may supplement this pathway. All membrane-localized enzymes are coloured dark green in the image. First, dihydroxyacetone phosphate (or glycerone phosphate) from glycolysis is used by the cytosolic enzyme glycerol-3-phosphate dehydrogenase [NAD(+)] to synthesize sn-glycerol 3-phosphate. Second, the mitochondrial outer membrane enzyme glycerol-3-phosphate acyltransferase esterifies an acyl-group to the sn-1 position of sn-glycerol 3-phosphate to form 1-acyl-sn-glycerol 3-phosphate (lysophosphatidic acid or LPA). Third, the enzyme 1-acyl-sn-glycerol-3-phosphate acyltransferase converts LPA into phosphatidic acid (PA or 1,2-diacyl-sn-glycerol 3-phosphate) by esterifying an acyl-group to the sn-2 position of the glycerol backbone. PA is then transferred to the inner mitochondrial membrane to continue cardiolipin synthesis. Fourth, magnesium-dependent phosphatidate cytidylyltransferase catalyzes the conversion of PA into CDP-diacylglycerol. Fifth, CDP-diacylglycerol--glycerol-3-phosphate 3-phosphatidyltransferase synthesizes phosphatidylglycerophosphate (PGP). Sixth, phosphatidylglycerophosphatase and protein-tyrosine phosphatase dephosphorylates PGP to form phosphatidylglycerol (PG). Last, cardiolipin synthase catalyzes the synthesis of cardiolipin by transferring a phosphatidyl group from a second CDP-diacylglycerol to PG. It requires a divalent metal cation cofactor.

References:
PMID 3027100, PMID 3755721, PMID 3015943, PMID 1721057, PMID 16682971, PMID 16141072